Path2Models BMID000000141625: Thiamine metabolism
Organism: Streptococcus suis (strain 05ZYH33)
10 reactions and 11 genes.
The model assigns no subsystems; reactions are grouped by the KEGG pathway of their KEGG reaction, so a group may be only a fragment of its pathway. Arrows are two-way because the pipeline did not curate directions.

- Thiamin triphosphate + ADP ⇌ ATP + Thiamine diphosphate in the intracellular. ATP:thiamine-diphosphate phosphotransferase (EC 2.7.4.15, 2.7.6.2), encoded by SSU05_1992.
- H(+) + AMP + Thiamine diphosphate ⇌ ATP + Thiamine in the intracellular. ATP:thiamine diphosphotransferase (EC 2.7.6.2), encoded by SSU05_1992.
- Thiamin triphosphate + H2O ⇌ H(+) + Thiamine diphosphate + phosphate in the intracellular. Thiamin-triphosphate phosphohydrolase (EC 3.6.1.28), encoded by SSU05_1992.
- L-cysteine zwitterion + [Enzyme]-cysteine ⇌ L-alanine zwitterion + [Enzyme]-S-sulfanylcysteine in the intracellular. L-cysteine:[ThiI] sulfurtransferase (EC 2.8.1.7), encoded by SSU05_0776 or SSU05_1874.
- [Enzyme]-S-sulfanylcysteine + C15813 ⇌ C15814 in the intracellular. R07461, encoded by SSU05_0777.
- H(+) + ADP + 4-methyl-5-(2-phosphonatooxyethyl)thiazole(2-) ⇌ ATP + 5-(2-hydroxyethyl)-4-methylthiazole in the intracellular. ATP:4-methyl-5-(2-hydroxyethyl)-thiazole 2-phosphotransferase (EC 2.7.1.50), encoded by SSU05_0734 or MetaCyc_GHI8_794_MONOMER.
- 2-Methyl-4-amino-5-hydroxymethylpyrimidine diphosphate + ADP ⇌ ATP + 4-amino-2-methyl-5-phosphonatomethylpyrimidine(2-) in the intracellular. ATP:4-amino-2-methyl-5-phosphomethylpyrimidine phosphotransferase (EC 2.7.4.7), encoded by SSU05_0733 or MetaCyc_GHI8_374_MONOMER or MetaCyc_GHI8_793_MONOMER.
- H(+) + ADP + 4-amino-2-methyl-5-phosphonatomethylpyrimidine(2-) ⇌ ATP + 4-amino-5-hydroxymethyl-2-methylpyrimidine in the intracellular. ATP:4-amino-5-hydroxymethyl-2-methylpyrimidine 5-phosphotransferase (EC 2.7.1.49), encoded by SSU05_0733.
- H(+) + 2-Methyl-4-amino-5-hydroxymethylpyrimidine diphosphate + 4-methyl-5-(2-phosphonatooxyethyl)thiazole(2-) ⇌ diphosphate(3-) + thiamine(1+) monophosphate(2-) in the intracellular. 2-methyl-4-amino-5-hydroxymethylpyrimidine-diphosphate:4-methyl-5-(2-phosphoethyl)-thiazole 2-methyl-4-aminopyridine-5-methenyltransferase (EC 2.5.1.3), encoded by SSU05_0735 or MetaCyc_GHI8_795_MONOMER.
- H(+) + pyruvate + D-glyceraldehyde 3-phosphate ⇌ CO(2) + 1-deoxy-D-xylulose 5-phosphate(2-) in the intracellular. 1-Deoxy-D-xylulose-5-phosphate pyruvate-lyase (carboxylating) (EC 2.2.1.7), no gene assigned.